A KEGG organism pathway
Organism: Cedecea neteri ND14a (Prokaryotes > Bacteria > Enterobacteria > Cedecea)
Projected from a reference pathway through KEGG orthologs, so not all of it need apply to this organism.

Reactions:
* di-trans,poly-cis-Undecaprenyl diphosphate => di-trans,poly-cis-Undecaprenyl phosphate. di-trans,poly-cis-Undecaprenyl diphosphate + H2O <=> di-trans,poly-cis-Undecaprenyl phosphate + Orthophosphate (R05627, EC 3.6.1.27). Catalysed by undecaprenyl-diphosphatase: LH86_08380; undecaprenyl-diphosphatase: LH86_19610.
* D-Alanine + (DAG)1 (Glc)2 (GlcNAc)1 (Gro)2 (*)1 (P)2 => (Ala)1 (DAG)1 (Glc)2 (GlcNAc)1 (Gro)2 (*)1 (P)2. ATP + D-Alanine + G13185 <=> AMP + Diphosphate + G13186 (R12812, EC 6.1.1.13). Catalysed by D-alanine--poly(phosphoribitol) ligase subunit 1: LH86_09820; membrane protein involved in D-alanine export: LH86_09825; D-alanine transfer protein: LH86_09835; D-alanine--poly(phosphoribitol) ligase subunit 2: LH86_09815.
* D-Alanine + (DAG)1 (Gal)2 (Glc)1 (Gro)2 (*)1 (P)2 => (Ala)1 (DAG)1 (Gal)2 (Glc)1 (Gro)2 (*)1 (P)2. ATP + D-Alanine + G13192 <=> AMP + Diphosphate + G13193 (R12904, EC 6.1.1.13). Catalysed by D-alanine--poly(phosphoribitol) ligase subunit 1: LH86_09820; membrane protein involved in D-alanine export: LH86_09825; D-alanine transfer protein: LH86_09835; D-alanine--poly(phosphoribitol) ligase subunit 2: LH86_09815.
* UDP-N-acetyl-D-glucosamine + di-trans,poly-cis-Undecaprenyl phosphate => N-Acetyl-alpha-D-glucosaminyl-diphospho-ditrans,octacis-undecaprenol. UDP-N-acetyl-D-glucosamine + di-trans,poly-cis-Undecaprenyl phosphate <=> N-Acetyl-alpha-D-glucosaminyl-diphospho-ditrans,octacis-undecaprenol + UMP (R12859, EC 2.7.8.33). Catalysed by UDP-GlcNAc:undecaprenyl-phosphate/decaprenyl-phosphate GlcNAc-1-phosphate transferase: LH86_05945.
* D-Alanine + alpha-Glycosylated WTA => (Ala)1 (Glc)1 (GlcNAc)1 (Gro)2 (ManNAc)1 (*)1 (P)2 (PP-Und)1. ATP + D-Alanine + alpha-Glycosylated WTA <=> AMP + Diphosphate + G13180 (R12863, EC 6.1.1.13). Catalysed by D-alanine--poly(phosphoribitol) ligase subunit 1: LH86_09820; membrane protein involved in D-alanine export: LH86_09825; D-alanine transfer protein: LH86_09835; D-alanine--poly(phosphoribitol) ligase subunit 2: LH86_09815.
* D-Alanine + beta-Glycosylated WTA => (Ala)1 (Glc)1 (GlcNAc)1 (Gro)1 (ManNAc)1 (Rib-ol)2 (*)1 (P)3 (PP-Und)1. ATP + D-Alanine + beta-Glycosylated WTA <=> AMP + Diphosphate + G13171 (R12867, EC 6.1.1.13). Catalysed by D-alanine--poly(phosphoribitol) ligase subunit 1: LH86_09820; membrane protein involved in D-alanine export: LH86_09825; D-alanine transfer protein: LH86_09835; D-alanine--poly(phosphoribitol) ligase subunit 2: LH86_09815.
* D-Alanine + alpha-O-GlcNAcylated WTA => (Ala)1 (GlcNAc)2 (Gro)2 (ManNAc)1 (Rib-ol)1 (*)1 (P)3 (PP-Und)1. ATP + D-Alanine + alpha-O-GlcNAcylated WTA <=> AMP + Diphosphate + G13175 (R12871, EC 6.1.1.13). Catalysed by D-alanine--poly(phosphoribitol) ligase subunit 1: LH86_09820; membrane protein involved in D-alanine export: LH86_09825; D-alanine transfer protein: LH86_09835; D-alanine--poly(phosphoribitol) ligase subunit 2: LH86_09815.
* D-Alanine + beta-O-GlcNAcylated WTA => (Ala)1 (GlcNAc)2 (Gro)2 (ManNAc)1 (Rib-ol)1 (*)1 (P)3 (PP-Und)1. ATP + D-Alanine + beta-O-GlcNAcylated WTA <=> AMP + Diphosphate + G13177 (R12873, EC 6.1.1.13). Catalysed by D-alanine--poly(phosphoribitol) ligase subunit 1: LH86_09820; membrane protein involved in D-alanine export: LH86_09825; D-alanine transfer protein: LH86_09835; D-alanine--poly(phosphoribitol) ligase subunit 2: LH86_09815.
* D-Alanine + (GlcNAc)2 (Gro)2 (ManNAc)1 (Rib-ol)1 (*)1 (P)3 (PP-Und)1 => (Ala)1 (GlcNAc)2 (Gro)2 (ManNAc)1 (Rib-ol)1 (*)1 (P)3 (PP-Und)1. ATP + D-Alanine + G13178 <=> AMP + Diphosphate + G13179 (R12875, EC 6.1.1.13). Catalysed by D-alanine--poly(phosphoribitol) ligase subunit 1: LH86_09820; membrane protein involved in D-alanine export: LH86_09825; D-alanine transfer protein: LH86_09835; D-alanine--poly(phosphoribitol) ligase subunit 2: LH86_09815.

Compounds on the reference map, across all species:
UDP-N-acetyl-alpha-D-glucosamine; Choline; D-Alanine; CDP-choline; Phosphatidylglycerol; CDP-glycerol; Choline phosphate; 1,2-Diacyl-sn-glycerol; CDP-ribitol; di-trans,poly-cis-Undecaprenyl diphosphate; UDP-2-acetamido-4-dehydro-2,6-dideoxyglucose; di-trans,poly-cis-Undecaprenyl phosphate; N-Acetyl-beta-D-mannosaminyl-(1->4)-N-acetyl-alpha-D-glucosaminyl-diphospho-ditrans,octacis-undecaprenol; UDP-D-glucose; UDP-D-galactose; UDP-N-acetyl-D-glucosamine; UDP-N-acetyl-D-galactosamine; UDP-N-acetyl-D-mannosamine; beta-GlcNAc-P-undecaprenol; N-Acetyl-alpha-D-glucosaminyl-diphospho-ditrans,octacis-undecaprenol; 4-O-[(2R)-1-Glycerophospho]-N-acetyl-beta-D-mannosaminyl-(1->4)-N-acetyl-alpha-D-glucosaminyl-diphospho-ditrans,octacis-undecaprenol; PolyGroP-WTA; alpha-Glycosylated WTA; Und-PP-GlcNAc-ManNAc-GroP-RboP; PolyRboP-WTA; beta-Glycosylated WTA; (Ala)1 (Glc)1 (GlcNAc)1 (Gro)1 (ManNAc)1 (Rib-ol)2 (*)1 (P)3 (PP-Und)1; (GlcNAc)1 (Gro)2 (ManNAc)1 (P)2 (PP-Und)1; (GlcNAc)1 (Gro)2 (ManNAc)1 (Rib-ol)1 (*)1 (P)3 (PP-Und)1; alpha-O-GlcNAcylated WTA; (Ala)1 (GlcNAc)2 (Gro)2 (ManNAc)1 (Rib-ol)1 (*)1 (P)3 (PP-Und)1; beta-O-GlcNAcylated WTA; (Ala)1 (GlcNAc)2 (Gro)2 (ManNAc)1 (Rib-ol)1 (*)1 (P)3 (PP-Und)1; (GlcNAc)2 (Gro)2 (ManNAc)1 (Rib-ol)1 (*)1 (P)3 (PP-Und)1; (Ala)1 (GlcNAc)2 (Gro)2 (ManNAc)1 (Rib-ol)1 (*)1 (P)3 (PP-Und)1; (Ala)1 (Glc)1 (GlcNAc)1 (Gro)2 (ManNAc)1 (*)1 (P)2 (PP-Und)1; beta-Glc-DAG; Glc2-DAG; GroP-Glc2DAG; Polyglycerolphosphate lipoteichoic acid; (DAG)1 (Glc)2 (GlcNAc)1 (Gro)2 (*)1 (P)2; (Ala)1 (DAG)1 (Glc)2 (GlcNAc)1 (Gro)2 (*)1 (P)2; alpha-Glc-DAG; GalGlc-DAG; GroP-Gal-Glc-DAG; Polyglycerolphosphate lipoteichoic acid; Und-P-Gal; (DAG)1 (Gal)2 (Glc)1 (Gro)2 (*)1 (P)2; (Ala)1 (DAG)1 (Gal)2 (Glc)1 (Gro)2 (*)1 (P)2; UDP-AATGal; (FucNAc4N)1 (PP-Und)1; (FucNAc4N)1 (Glc)1 (PP-Und)1; (FucNAc4N)1 (Glc)1 (Rib-ol)1 (P)1 (PP-Und)1; (FucNAc4N)1 (GalNAc)1 (Glc)1 (Rib-ol)1 (P)1 (PP-Und)1; (FucNAc4N)1 (GalNAc)2 (Glc)1 (Rib-ol)1 (P)1 (PP-Und)1; (Cho)1 (FucNAc4N)1 (GalNAc)2 (Glc)1 (Rib-ol)1 (P)2 (PP-Und)1; (Cho)2 (FucNAc4N)1 (GalNAc)2 (Glc)1 (Rib-ol)1 (P)3 (PP-Und)1; (Cho)4 (FucNAc4N)2 (GalNAc)4 (Glc)2 (Rib-ol)2 (*)1 (P)6 (PP-Und)1; (Cho)4 (DAG)1 (FucNAc4N)2 (GalNAc)4 (Glc)3 (Rib-ol)2 (*)1 (P)6

Name of this pathway: Teichoic acid biosynthesis - Cedecea neteri ND14a
KEGG pathway cen00552
Class: Metabolism > Glycan biosynthesis and metabolism

Teichoic acids (TAs) are a class of cell surface glycopolymers found in the cell wall of Gram-positive bacteria. They are anionic polymers consisting of glycerol phosphate (GroP) or ribitol phosphate (RboP) repeat units linked by phosphodiester bonds. There are two types of teichoic acids: wall teichoic acid (WTA), which is attached to peptidoglycan by a disaccharide linkage unit, and lipoteichoic acid (LTA), which is attached to the plasma membrane by the Glc-DAG anchor. The repat units of both WTA and LTA may further be modified by glycosyl residues and/or D-alanine esters, generating structural variations.

Related pathways:
* Glycerolipid metabolism; Terpenoid backbone biosynthesis
